Pentose phosphate pathway in Staphylococcus aureus KLT6
Subsystem of AGORA2 Staphylococcus aureus KLT6, a genome-scale metabolic model of Staphylococcus aureus KLT6, version 2.01. It holds 19 reactions and 17 genes.

1. Deoxyribokinase, EC 2.7.1.15
   ATP + 2-deoxy-D-ribose => 2-deoxy-D-ribose 5-phosphate(2-) + ADP + H+  (cytosol)
   Genes: H059_RS1000000210750
   Rhea 30874; KEGG R02750; MetaNetX MNXR97781

2. 2-Deoxy-D-Ribose 1-Phosphate 1, 5-Phosphomutase Ec:5.4.2.7
   2-Deoxy-D-ribose 1-phosphate <=> 2-deoxy-D-ribose 5-phosphate(2-)  (cytosol)
   Genes: H059_RS1000000210105
   MetaNetX MNXR4396

3. glucose 6-phosphate dehydrogenase
   D-Glucose 6-phosphate + NADP+ => 6-phospho-D-glucono-1,5-lactone + H+ + NADPH  (cytosol)
   Genes: H059_RS1000000216610

4. 6-Phosphogluconolactonase, EC 3.1.1.31
   6-phospho-D-glucono-1,5-lactone + H2O => 6-Phospho-D-gluconate + H+  (cytosol)
   Genes: 1283278.3.1769_32.peg
   Rhea 12559; KEGG R02035; MetaNetX MNXR102539

5. Phosphogluconate Dehydrogenase, EC 1.1.1.351, 1.1.1.44
   6-Phospho-D-gluconate + NADP+ => CO2 + NADPH + D-ribulose 5-phosphate(2-)  (cytosol)
   Genes: 1283278.3.1376_18.peg
   Rhea 10119; KEGG R01528; MetaNetX MNXR100389

6. Ribulose 5-Phosphate 3-Epimerase, EC 5.1.3.1
   D-ribulose 5-phosphate(2-) <=> D-xylulose 5-phosphate(2-)  (cytosol)
   Genes: H059_RS1000000215115
   KEGG R01529; MetaNetX MNXR104083

7. Transketolase, EC 2.2.1.1
   alpha-D-Ribose 5-phosphate + D-xylulose 5-phosphate(2-) <=> Glyceraldehyde 3-phosphate + Sedoheptulose 7-phosphate  (cytosol)
   Genes: 1283278.3.1205_42.peg
   MetaNetX MNXR104868

8. Transaldolase, EC 2.2.1.2
   Glyceraldehyde 3-phosphate + Sedoheptulose 7-phosphate <=> D-Erythrose 4-phosphate + D-Fructose 6-phosphate  (cytosol)
   Genes: 1283278.3.1632_41.peg
   KEGG R01827; MetaNetX MNXR104715

9. Sedoheptulose 1,7-bisphosphate D-glyceraldehyde-3-phosphate-lyase, EC 4.1.2.13
   Sedoheptulose 1,7-bisphosphate <=> Dihydroxyacetone phosphate + D-Erythrose 4-phosphate  (cytosol)
   Genes: H059_RS1000000219370 or H059_RS1000000221785
   MetaNetX MNXR2186

10. Transketolase, EC 2.2.1.1
   D-Erythrose 4-phosphate + D-xylulose 5-phosphate(2-) <=> D-Fructose 6-phosphate + Glyceraldehyde 3-phosphate  (cytosol)
   Genes: 1283278.3.1205_42.peg
   KEGG R01830; MetaNetX MNXR104869

11. ATPSedoheptulose 7-phosphate 1-phosphotransferase, EC 2.7.1.11
   ATP + Sedoheptulose 7-phosphate => ADP + H+ + Sedoheptulose 1,7-bisphosphate  (cytosol)
   Genes: H059_RS1000000217550
   MetaNetX MNXR4174

12. Ribose-5-Phosphate Isomerase, EC 5.3.1.6
   alpha-D-Ribose 5-phosphate <=> D-ribulose 5-phosphate(2-)  (cytosol)
   Genes: H059_RS1000000220385
   MetaNetX MNXR104084

13. gluconokinase, EC 2.7.1.12
   ATP + D-gluconate => 6-Phospho-D-gluconate + ADP + H+  (cytosol)
   Genes: H059_RS1000000221270
   Rhea 19436; KEGG R01737; MetaNetX MNXR100390

14. Phosphopentomutase, EC 5.4.2.-, 5.4.2.2, 5.4.2.7
   alpha-D-Ribose 1-phosphate <=> alpha-D-Ribose 5-phosphate  (cytosol)
   Genes: H059_RS1000000210105
   MetaNetX MNXR103115

15. Phosphoribosylpyrophosphate Synthetase, EC 2.7.6.1
   ATP + alpha-D-Ribose 5-phosphate <=> AMP + H+ + 5-Phospho-alpha-D-ribose 1-diphosphate  (cytosol)
   Genes: H059_RS1000000211810
   MetaNetX MNXR103215

16. Ribokinase, EC 2.7.1.15
   ATP + D-ribose => ADP + H+ + alpha-D-Ribose 5-phosphate  (cytosol)
   Genes: H059_RS1000000210750
   MetaNetX MNXR103431

17. D-Ribulokinase, EC 2.7.1.47
   ATP + D-ribulose => ADP + H+ + D-ribulose 5-phosphate(2-)  (cytosol)
   Genes: H059_RS1000000212080

18. L-ribulokinase (L-ribulose), EC 2.7.1.16
   ATP + L-Ribulose => ADP + H+ + L-Ribulose 5-phosphate  (cytosol)
   Genes: H059_RS1000000212080
   MetaNetX MNXR5448

19. Xylitol Dehydrogenase (D-Xyulose-Forming), EC 1.1.1.9
   NAD+ + xylitol <=> H+ + NADH + D-xylulose  (cytosol)
   Genes: H059_RS1000000210655 or H059_RS1000000210680
   MetaNetX MNXR84426

Genes: H059_RS1000000210750, H059_RS1000000219370, H059_RS1000000221785, H059_RS1000000216610, 1283278.3.1376_18.peg, H059_RS1000000221270, H059_RS1000000217550, 1283278.3.1769_32.peg, H059_RS1000000210105, H059_RS1000000211810, H059_RS1000000212080, H059_RS1000000215115, H059_RS1000000220385, 1283278.3.1632_41.peg, 1283278.3.1205_42.peg, H059_RS1000000210655, H059_RS1000000210680